Methionine Metabolism in Bdellovibrio bacteriovorus EC13
Subsystem of EMBL GEMs Bdellovibrio bacteriovorus EC13, a genome-scale metabolic model of Bdellovibrio bacteriovorus EC13. It holds 18 reactions and 8 genes.
The model file names no subsystems; reactions are grouped by the subsystem or pathway that their identifiers have in BiGG, VMH, KEGG or MetaCyc, so a group may be only a fragment of its pathway.

- Acetyl-CoA + L-Homoserine ⇌ CoA + O Acetyl L homoserine in the cytosol. Homoserine O trans acetylase (EC 2.3.1.31), no gene assigned.
- Hydrogen sulfide + O Acetyl L homoserine → Acetate + H+ + L-Homocysteine in the cytosol. O acetylhomoserine  thiol  lyase (EC 2.5.1.49), encoded by WP_081112144.1.
- S-Adenosyl-L-homocysteine + H2O ⇌ Adenosine + L-Homocysteine in the cytosol. Adenosylhomocysteinase (EC 3.3.1.1), encoded by WP_063209307.1.
- L-Homocysteine + L-Serine → L-Cystathionine + H2O in the cytosol. Cystathionine beta synthase (EC 4.2.1.22), encoded by WP_063205584.1.
- L-Cystathionine + H2O → 2-Oxobutanoate + L-Cysteine + Ammonium in the cytosol. Cystathionine g lyase (EC 4.4.1.1), encoded by WP_081112144.1.
- L-Cysteine + O Acetyl L homoserine → Acetate + L-Cystathionine + H+ in the cytosol. Metb1 (EC 2.5.1.48), encoded by WP_081112144.1.
- L-Cysteine + O-Succinyl-L-homoserine → L-Cystathionine + H+ + Succinate in the cytosol. O-succinylhomoserine lyase (L-cysteine) (EC 2.5.1.48), encoded by WP_081112144.1.
- L-Homoserine + Succinyl-CoA → CoA + O-Succinyl-L-homoserine in the cytosol. Homoserine O-succinyltransferase (EC 2.3.1.46), no gene assigned.
- Hydrogen sulfide + O-Succinyl-L-homoserine → H+ + L-Homocysteine + Succinate in the cytosol. O-succinylhomoserine lyase (H2S) (EC 2.5.1.48), encoded by WP_081112144.1.
- H2O + O-Succinyl-L-homoserine → 2-Oxobutanoate + H+ + Ammonium + Succinate in the cytosol. O succinylhomoserine lyase  elimination   reversible (EC 4.2.99.9), encoded by WP_081112144.1.
- S-Adenosyl-L-homocysteine + H2O → Adenine + S-Ribosyl-L-homocysteine in the cytosol. S-adenosylhomocysteine nucleosidase (EC 3.2.2.9), encoded by WP_063209887.1 or WP_081112103.1.
- S-Adenosyl-L-methionine + Cytosine ⇌ S-Adenosyl-L-homocysteine + H+ + 5-Methylcytosine in the cytosol. Cytosine 5 methyltransferase (EC 2.1.1.37), no gene assigned.
- ATP + H2O + L-Methionine → S-Adenosyl-L-methionine + Phosphate + Diphosphate in the cytosol. Methionine adenosyltransferase (EC 2.5.1.6), encoded by WP_081112285.1.
- H2O + L-Methionine → 2-Oxobutanoate + Ammonium + Methanethiol in the cytosol. Methionine g lyase (EC 4.4.1.11), encoded by WP_063206378.1 or WP_081112144.1.
- Hydrogen peroxide + L-Methionine → H2O + L-Methionine Sulfoxide in the cytosol. Methionine oxidation (spontaneous), spontaneous (no gene).
- L-Methionine Sulfoxide + Reduced thioredoxin → H2O + L-Methionine + Oxidized thioredoxin in the cytosol. L-methionine-S-oxide reductase (EC 1.8.4.14), encoded by WP_081112249.1.
- Hydrogen peroxide + L-Methionine → H2O + L-methionine-R-sulfoxide in the cytosol. Methionine oxidation 2 (spontaneous), spontaneous (no gene).
- L-methionine-R-sulfoxide + Reduced thioredoxin → H2O + L-Methionine + Oxidized thioredoxin in the cytosol. L-methionine-R-sulfoxide reductase (EC 1.8.4.14), encoded by WP_081112249.1.